AGORA2 Salmonella enterica subsp enterica serovar Enteritidis str CDC 2010K 1884: Thiamine metabolism
Organism: Salmonella enterica subsp enterica serovar Enteritidis str CDC 2010K 1884
13 reactions and 14 genes.

- 5-amino-1-(5-phospho-D-ribosyl)imidazole + H2O -> 4-Amino-5-hydroxymethyl-2-methylpyrimidine + glycolaldehyde + 0.5 O2 + phosphate in the cytosol. 4-amino-5-hydroxymethyl-2-methylpyrimidine synthetase, encoded by SEEE1884_RS39325.
- 4-Amino-5-hydroxymethyl-2-methylpyrimidine + ATP -> 4-Amino-2-methyl-5-phosphomethylpyrimidine + ADP + H+ in the cytosol. hydroxymethylpyrimidine kinase (ATP) (EC 2.7.1.49), encoded by SEEE1884_RS32350.
- 4-Amino-2-methyl-5-phosphomethylpyrimidine + ATP -> 2-Methyl-4-amino-5-hydroxymethylpyrimidine diphosphate + ADP in the cytosol. phosphomethylpyrimidine kinase (EC 2.7.4.7), encoded by 882873.3.1730_18.peg.
- 2-Methyl-4-amino-5-hydroxymethylpyrimidine diphosphate + 4-Methyl-5-(2-phosphoethyl)-thiazole + H+ -> Diphosphate + Thiamin monophosphate in the cytosol. thiamine-phosphate diphosphorylase (EC 2.5.1.3), encoded by SEEE1884_RS39320.
- ATP + Thiamin monophosphate -> ADP + Thiamine diphosphate in the cytosol. thiamine-phosphate kinase (EC 2.7.4.16), encoded by SEEE1884_RS30025.
- 2-Methyl-4-amino-5-hydroxymethylpyrimidine diphosphate + 4-Methyl-5-[2-(phosphonooxy)ethyl]-1,3-thiazole-2-carboxylate + 2 H+ <-> CO2 + Diphosphate + Thiamin monophosphate in the cytosol. Thiamine-phosphate diphosphorylase, encoded by 882873.3.3245_5.peg.
- 5-amino-1-(5-phospho-D-ribosyl)imidazole + H2O + NAD+ -> 4-Amino-2-methyl-5-phosphomethylpyrimidine + 2 Formate + 3 H+ + NADH in the cytosol. 4-amino-2-methyl-5-phosphomethylpyrimidine synthetase, no gene assigned.
- 5-amino-1-(5-phospho-D-ribosyl)imidazole + S-Adenosyl-L-methionine -> 4-Amino-2-methyl-5-phosphomethylpyrimidine + carbon monoxide + 5-Deoxyadenosine + Formate + 2 H+ + L-methionine in the cytosol. 4-amino-2-methyl-5-phosphomethylpyrimidine synthetase, encoded by 882873.3.3246_16.peg.
- 4-Methyl-5-(2-hydroxyethyl)-thiazole + ATP -> 4-Methyl-5-(2-phosphoethyl)-thiazole + ADP + H+ in the cytosol. hydroxyethylthiazole kinase (EC 2.7.1.50), encoded by SEEE1884_RS32345.
- Adenylyl-[ThiS protein] + S-sulfanylcysteine-[IscS protein] + NADPH <-> AMP + HS-[IscS protein] + NADP+ + Thiocarboxy-[ThiS protein] in the cytosol. tRNA uracil 4-sulfurtransferase, encoded by 882873.3.1231_21.peg.
- 1-deoxy-D-xylulose 5-phosphate + Iminoglycine + Thiocarboxy-[ThiS protein] <-> 2-[(2R,5Z)-2-Carboxy-4-methylthiazol-5(2H)-ylidene]ethyl phosphate + 2 H2O + H+ + [ThiS protein] in the cytosol. Thiazole synthase, encoded by 882873.3.3242.peg.
- ATP + L-cysteine + 1-deoxy-D-xylulose 5-phosphate + L-tyrosine -> 4-Hydroxy-benzyl alcohol + 4-Methyl-5-(2-phosphoethyl)-thiazole + L-alanine + AMP + CO2 + H2O + H+ + Diphosphate in the cytosol. thiazole phosphate synthesis, encoded by SEEE1884_RS39305 and unknown gene and SEEE1884_RS39315 and unknown gene and SEEE1884_RS39310 and unknown gene.
- ATP + Thiamin -> ADP + H+ + Thiamin monophosphate in the cytosol. thiamine kinase (EC 2.7.1.89), encoded by SEEE1884_RS33605.